One subsystem of AGORA2 Clostridium butyricum 60E 3, a genome-scale metabolic model of Clostridium butyricum 60E 3, version 2.01: 3 reactions and 7 genes.

reaction | equation | compartment | EC | gene rule | PMID
7alpha,12alpha-dihydroxy-3-oxochol-4-enoate hydro-lyase | 7alpha,12alpha-Dihydroxy-3-oxochol-4-enoate <-> Water + 12alpha-Hydroxy-3-oxochola-4,6-dienoate | cytosol | - | eno [WP_002582106.1] or WP_002581646.1 | -
Glycodeoxycholate hydrolysis by bile salt hydrolase (EC 3.5.1.24) | Glycodeoxycholic Acid + Water -> deoxycholic acid + Glycine + proton | extracellular space | - | HMPREF1084_RS14130 or HMPREF1084_RS04165 or HMPREF1084_RS17910 or HMPREF1084_RS04200 or HMPREF1084_RS06770 | -
Taurodeoxycholate hydrolysis by bile salt hydrolase (EC 3.5.1.24) | Water + Taurodeoxycholic acid -> deoxycholic acid + Taurine | extracellular space | - | HMPREF1084_RS04200 or HMPREF1084_RS06770 or HMPREF1084_RS17910 or HMPREF1084_RS04165 or HMPREF1084_RS14130 | -

Subsystem: Bile acid metabolism